One subsystem of Path2Models BMID000000142206, a genome-scale metabolic model of Bacillus thuringiensis HD-789: 24 reactions and 17 genes.
The model assigns no subsystems; reactions are grouped by the KEGG pathway of their KEGG reaction, so a group may be only a fragment of its pathway. Arrows are two-way because the pipeline did not curate directions.

reaction | equation | compartment | EC | gene rule | PMID
R03898 | H2O + citraconate(2-) <-> D-erythro-3-methylmalate(2-) | intracellular | 4.2.1.35 | BTF1_04715 or BTF1_04720 | -
(2R,3S)-3-methylmalate:NAD+ oxidoreductase | NADH(2-) + CO(2) + 2-oxobutanoate <-> D-erythro-3-methylmalate(2-) + NAD(+) | intracellular | 1.1.1.85, 1.1.1.n5 | BTF1_04710 | -
L-leucine:NAD+ oxidoreductase (deaminating) | H(+) + NADH(2-) + NH4(+) + 4-methyl-2-oxopentanoate <-> L-leucine zwitterion + H2O + NAD(+) | intracellular | 1.4.1.9 | BTF1_19150 or BTF1_04685 or BTF1_06635 | -
L-Leucine:2-oxoglutarate aminotransferase | 4-methyl-2-oxopentanoate + L-glutamate <-> L-leucine zwitterion + 2-oxoglutarate | intracellular | 2.6.1.42, 2.6.1.6, 2.6.1.67 | BTF1_04685 or BTF1_06635 or BTF1_19150 | -
L-Valine:2-oxoglutarate aminotransferase | 3-methyl-2-oxobutanoate + L-glutamate <-> L-valine zwitterion + 2-oxoglutarate | intracellular | 2.6.1.42, 2.6.1.6 | BTF1_04685 or BTF1_06635 or BTF1_19150 | -
L-Isoleucine:2-oxoglutarate aminotransferase | 2-oxoglutarate + L-isoleucine zwitterion <-> (S)-3-methyl-2-oxovalerate + L-glutamate | intracellular | 2.6.1.42, 2.6.1.67 | BTF1_04685 or BTF1_06635 or BTF1_19150 | -
(R)-2,3-Dihydroxy-3-methylpentanoate hydro-lyase | H2O + (S)-3-methyl-2-oxovalerate <-> (2R,3R)-2,3-dihydroxy-3-methylpentanoate | intracellular | 4.2.1.9 | BTF1_06655 | -
(R)-2,3-Dihydroxy-3-methylpentanoate:NADP+ oxidoreductase (isomerizing) | H(+) + (R)-3-hydroxy-3-methyl-2-oxopentanoate + NADPH <-> (2R,3R)-2,3-dihydroxy-3-methylpentanoate + NADP(+) | intracellular | 1.1.1.86 | BTF1_04700 or BTF1_06650 | -
(R)-2,3-Dihydroxy-3-methylbutanoate:NADP+ oxidoreductase (isomerizing) | H(+) + 3-hydroxy-3-methyl-2-oxobutanoate + NADPH <-> NADP(+) + 2,3-dihydroxy-3-methylbutanoate | intracellular | 1.1.1.86 | BTF1_04700 or BTF1_06650 | -
2,3-Dihydroxy-3-methylbutanoate hydro-lyase | 2,3-dihydroxy-3-methylbutanoate <-> H2O + 3-methyl-2-oxobutanoate | intracellular | 4.2.1.9 | BTF1_06655 | -
acetyl-CoA:3-methyl-2-oxobutanoate C-acetyltransferase (thioester-hydrolysing, carboxymethyl-forming) | H2O + acetyl-CoA(4-) + 3-methyl-2-oxobutanoate <-> H(+) + CoA + (2S)-2-isopropylmalate(2-) | intracellular | 2.3.3.13, 4.1.3.12 | BTF1_04705 | -
2-Isopropylmalate hydro-lyase | (2S)-2-isopropylmalate(2-) <-> 2-isopropylmaleate(2-) + H2O | intracellular | 4.2.1.33 | BTF1_04715 or BTF1_04720 | -
3-Isopropylmalate hydro-lyase | (2R,3S)-3-isopropylmalate(2-) <-> 2-isopropylmaleate(2-) + H2O | intracellular | 4.2.1.33 | BTF1_04715 or BTF1_04720 | -
L-Valine:NAD+ oxidoreductase(deaminating) | H(+) + NADH(2-) + NH4(+) + 3-methyl-2-oxobutanoate <-> L-valine zwitterion + H2O + NAD(+) | intracellular | 1.4.1.23, 1.4.1.9 | BTF1_19150 or BTF1_04685 or BTF1_06635 | -
3-Isopropylmalate:NAD+ oxidoreductase | H(+) + NADH(2-) + (2S)-2-isopropyl-3-oxosuccinate(2-) <-> NAD(+) + (2R,3S)-3-isopropylmalate(2-) | intracellular | 1.1.1.85 | BTF1_04710 | -
L-Isoleucine:NAD+ oxidoreductase(deaminating) | H2O + L-isoleucine zwitterion + NAD(+) <-> H(+) + NADH(2-) + NH4(+) + (S)-3-methyl-2-oxovalerate | intracellular | 1.4.1.9 | BTF1_19150 or BTF1_04685 or BTF1_06635 | -
L-threonine ammonia-lyase (2-oxobutanoate-forming) | NH4(+) + 2-oxobutanoate <-> L-threonine zwitterion | intracellular | 4.3.1.19 | BTF1_06660 or BTF1_09455 | -
L-Valine:pyruvate aminotransferase | 3-methyl-2-oxobutanoate + L-alanine zwitterion <-> L-valine zwitterion + pyruvate | intracellular | 2.6.1.66 | BTF1_04685 or BTF1_06635 or BTF1_19150 | -
pyruvate:2-oxobutanoate acetaldehydetransferase (decarboxylating) | H(+) + 2-oxobutanoate + pyruvate <-> (S)-2-hydroxy-2-ethyl-3-oxobutanoate + CO(2) | intracellular | 2.2.1.6, 4.1.3.18 | BTF1_01965 or BTF1_04690 or BTF1_04695 or BTF1_06640 or BTF1_06645 | -
(S)-2-Aceto-2-hydroxybutanoate:NADP+ oxidoreductase (isomerizing) | (S)-2-hydroxy-2-ethyl-3-oxobutanoate <-> (R)-3-hydroxy-3-methyl-2-oxopentanoate | intracellular | 1.1.1.86, 5.4.99.3 | BTF1_04700 or BTF1_06650 | -
pyruvate:pyruvate acetaldehydetransferase (decarboxylating) | H(+) + 2 pyruvate <-> CO(2) + 2-acetyllactate | intracellular | 2.2.1.6, 4.1.3.18 | BTF1_01965 or BTF1_04690 or BTF1_04695 or BTF1_06640 or BTF1_06645 | -
2-Acetolactate methylmutase | 3-hydroxy-3-methyl-2-oxobutanoate <-> 2-acetyllactate | intracellular | 1.1.1.86, 5.4.99.3 | BTF1_04700 or BTF1_06650 | -
R01652 | H(+) + (2S)-2-isopropyl-3-oxosuccinate(2-) <-> CO(2) + 4-methyl-2-oxopentanoate | intracellular | 1.1.1.85 | BTF1_04710 | -
(R)-2-Methylmalate hydro-lyase | H2O + citraconate(2-) <-> D-citramalate(2-) | intracellular | 4.2.1.35 | BTF1_04715 or BTF1_04720 | -

Genes: BTF1_06660, BTF1_09455, BTF1_19150, BTF1_04685, BTF1_06635, BTF1_04715, BTF1_04720, BTF1_04710, BTF1_04700, BTF1_06650, BTF1_04705, BTF1_06655, BTF1_01965, BTF1_04690, BTF1_04695, BTF1_06640, BTF1_06645

Subsystem: Valine, leucine and isoleucine biosynthesis